One subsystem of AGORA 1.03 Gordonia terrae C-6, a genome-scale metabolic model of Gordonia terrae C-6: 4 reactions and 2 genes.

1. salicylate,NADH:oxygen oxidoreductase
   4-Hydroxymethylsalicylate + 2 H+ + NADH + O2 <=> 4-Hydroxymethylcatechol + CO2 + H2O + NAD+  (cytosol)
   Genes: g.31992.CDS.804

2. salicylate,NADH:oxygen oxidoreductase
   2 H+ + m-Cresotic acid + NADH + O2 => 4-Methylcatechol + CO2 + H2O + NAD+  (cytosol)
   Genes: g.31992.CDS.804

3. Acetyl-CoA:acetoacetyl-CoA transferase, alpha subunit (EC 2.8.3.8)
   Naphthyl-2-methyl-succinic acid + Succinyl-CoA <=> Naphthyl-2-methyl-succinyl-CoA + Succinate  (cytosol)
   Genes: g.31992.CDS.170

4. salicylate,NADH:oxygen oxidoreductase
   3-Methylsalicylate + 2 H+ + NADH + O2 => 3-Methylcatechol + CO2 + H2O + NAD+  (cytosol)
   Genes: g.31992.CDS.804

Genes: g.31992.CDS.804, g.31992.CDS.170

Subsystem: Naphthalene degradation